Metabolic pathways - Dactylosporangium vinaceum NRRL B-16297 (part 8 of 10)
KEGG pathway dvc01100
Organism: Dactylosporangium vinaceum NRRL B-16297 (Prokaryotes > Bacteria > Actinomycetota > Dactylosporangium)
The steps and any description are KEGG's general ones. This genome's genes are matched to them by orthology.

[Further reactions]
2-Oxobutanoate <=> 2-(alpha-Hydroxypropyl)thiamine diphosphate. 2-Oxobutanoate + Thiamin diphosphate <=> 2-(alpha-Hydroxypropyl)thiamine diphosphate + CO2 (R10996, EC 1.2.4.4). Catalysed by 2-oxoisovalerate dehydrogenase E1 component subunit alpha: pdhA, Dvina_09120; 2-oxoisovalerate dehydrogenase E1 component subunit beta: Dvina_00490, Dvina_26280; 2-oxoisovalerate dehydrogenase E1 component: Dvina_45200.
2-(alpha-Hydroxypropyl)thiamine diphosphate <=> Enzyme N6-(S-propyldihydrolipoyl)lysine. 2-(alpha-Hydroxypropyl)thiamine diphosphate + Enzyme N6-(lipoyl)lysine <=> Enzyme N6-(S-propyldihydrolipoyl)lysine + Thiamin diphosphate (R10997, EC 1.2.4.4). Catalysed by 2-oxoisovalerate dehydrogenase E1 component subunit alpha: pdhA, Dvina_09120; 2-oxoisovalerate dehydrogenase E1 component subunit beta: Dvina_00490, Dvina_26280; 2-oxoisovalerate dehydrogenase E1 component: Dvina_45200.
(S)-3-Methyl-2-oxopentanoic acid <=> L-Isoleucine. L-Isoleucine + NAD+ + H2O <=> (S)-3-Methyl-2-oxopentanoic acid + Ammonia + NADH + H+ (R02196, EC 1.4.1.9). Catalysed by leucine dehydrogenase: Dvina_22340.
(S)-3-Methyl-2-oxopentanoic acid <=> [Dihydrolipoyllysine-residue (2-methylpropanoyl)transferase] S-(2-methylbutanoyl)dihydrolipoyllysine. (S)-3-Methyl-2-oxopentanoic acid + Enzyme N6-(lipoyl)lysine <=> [Dihydrolipoyllysine-residue (2-methylpropanoyl)transferase] S-(2-methylbutanoyl)dihydrolipoyllysine + CO2 (R04225, EC 1.2.4.4). Catalysed by 2-oxoisovalerate dehydrogenase E1 component subunit alpha: pdhA, Dvina_09120; 2-oxoisovalerate dehydrogenase E1 component subunit beta: Dvina_00490, Dvina_26280; 2-oxoisovalerate dehydrogenase E1 component: Dvina_45200.
(S)-2-Methylbutanoyl-CoA <=> [Dihydrolipoyllysine-residue (2-methylpropanoyl)transferase] S-(2-methylbutanoyl)dihydrolipoyllysine. (S)-2-Methylbutanoyl-CoA + Enzyme N6-(dihydrolipoyl)lysine <=> CoA + [Dihydrolipoyllysine-residue (2-methylpropanoyl)transferase] S-(2-methylbutanoyl)dihydrolipoyllysine (R03174, EC 2.3.1.168). Catalysed by 2-oxoisovalerate dehydrogenase E2 component (dihydrolipoyl transacylase): Dvina_00485, Dvina_26275.
alpha-D-Glucose <=> D-Fructose (R00878, EC 5.3.1.5). Catalysed by xylose isomerase: Dvina_09745, Dvina_46170.
D-Fructose <=> D-Fructose 6-phosphate. ATP + D-Fructose <=> ADP + D-Fructose 6-phosphate (R00760, EC 2.7.1.4). Catalysed by fructokinase: Dvina_10375.
D-Fructose 1-phosphate <=> Glycerone phosphate. D-Fructose 1-phosphate <=> Glycerone phosphate + D-Glyceraldehyde (R02568, EC 4.1.2.13). Catalysed by fructose-bisphosphate aldolase, class II: Dvina_10435, fbaA; fructose-bisphosphate aldolase, class I: Dvina_32270.
D-Fructose 1-phosphate <=> D-Fructose 1,6-bisphosphate. ATP + D-Fructose 1-phosphate <=> ADP + D-Fructose 1,6-bisphosphate (R13203, EC 2.7.1.56). Catalysed by 1-phosphofructokinase: pfkB (Dvina_27080).
alpha-D-Glucose <=> beta-D-Glucose (R01602, EC 5.1.3.3). Catalysed by aldose 1-epimerase: Dvina_50590.
beta-D-Glucose <=> beta-D-Glucose 6-phosphate. ATP + beta-D-Glucose <=> ADP + beta-D-Glucose 6-phosphate (R01600, EC 2.7.1.2). Catalysed by glucokinase: Dvina_02655, Dvina_40160, Dvina_43265, Dvina_44615.
beta-D-Glucose <=> beta-D-Glucose 6-phosphate. Polyphosphate + beta-D-Glucose <=> Polyphosphate + beta-D-Glucose 6-phosphate (R02187, EC 2.7.1.63). Catalysed by polyphosphate glucokinase: Dvina_27855, Dvina_40150.
CTP <=> CMP. CTP + H2O <=> CMP + Diphosphate (R00515, EC 3.6.1.-). Catalysed by nucleoside triphosphate pyrophosphatase: maf (Dvina_04885).
CMP <=> Cytidine. CMP + H2O <=> Cytidine + Orthophosphate (R00511, EC 3.1.3.5). Catalysed by 5'-nucleotidase: Dvina_06660; 5'-nucleotidase: Dvina_10560; 5'/3'-nucleotidase: Dvina_07130, Dvina_08915.
Cytidine <=> Uridine. Cytidine + H2O <=> Uridine + Ammonia (R01878, EC 3.5.4.5). Catalysed by cytidine deaminase: Dvina_04685.
Uracil <=> Cytosine. Cytosine + H2O <=> Uracil + Ammonia (R00974, EC 3.5.4.1). Catalysed by cytosine/creatinine deaminase: codA (Dvina_09570).
Uracil <=> Pseudouridine 5'-phosphate. Uracil + D-Ribose 5-phosphate <=> Pseudouridine 5'-phosphate + H2O (R01055, EC 4.2.1.70). Catalysed by pseudouridylate synthase: Dvina_09150.
CMP <=> Cytidine. ATP + Cytidine <=> ADP + CMP (R00513, EC 2.7.1.48). Catalysed by uridine kinase: Dvina_15335, Dvina_23840.
CMP <=> Cytidine. UTP + Cytidine <=> UDP + CMP (R00516). Catalysed by uridine kinase: Dvina_15335, Dvina_23840.
CMP <=> Cytidine. GTP + Cytidine <=> GDP + CMP (R00517, EC 2.7.1.48). Catalysed by uridine kinase: Dvina_15335, Dvina_23840.
CMP <=> Cytidine. dATP + Cytidine <=> dADP + CMP (R01548). Catalysed by uridine kinase: Dvina_15335, Dvina_23840.
CMP <=> Cytidine. dGTP + Cytidine <=> dGDP + CMP (R02091). Catalysed by uridine kinase: Dvina_15335, Dvina_23840.
CMP <=> Cytidine. dCTP + Cytidine <=> dCDP + CMP (R02371). Catalysed by uridine kinase: Dvina_15335, Dvina_23840.
CMP <=> Cytidine. dUTP + Cytidine <=> dUDP + CMP (R02372). Catalysed by uridine kinase: Dvina_15335, Dvina_23840.
CDP <=> CMP. ATP + CMP <=> ADP + CDP (R00512, EC 2.7.4.25). Catalysed by CMP/dCMP kinase: Dvina_06930, Dvina_41395.
dCTP <=> dUTP. dCTP + H2O <=> dUTP + Ammonia (R02325, EC 3.5.4.13). Catalysed by dCTP deaminase: Dvina_00360.
dUDP <=> dUMP. ATP + dUMP <=> ADP + dUDP (R02098, EC 2.7.4.9). Catalysed by dTMP kinase: Dvina_03185.
L-Lysine <=> (3S)-3,6-Diaminohexanoate (R00461, EC 5.4.3.2). Catalysed by lysine 2,3-aminomutase: Dvina_27790.
(3S)-3,6-Diaminohexanoate <=> (3S,5S)-3,5-Diaminohexanoate (R03275, EC 5.4.3.3). Catalysed by beta-lysine 5,6-aminomutase alpha subunit: Dvina_27775; beta-lysine 5,6-aminomutase beta subunit: Dvina_27770.
(3S,5S)-3,5-Diaminohexanoate <=> (S)-5-Amino-3-oxohexanoic acid. (3S,5S)-3,5-Diaminohexanoate + H2O + NAD+ <=> (S)-5-Amino-3-oxohexanoic acid + Ammonia + NADH + H+ (R03349, EC 1.4.1.11). Catalysed by L-erythro-3,5-diaminohexanoate dehydrogenase: Dvina_27785.
(S)-5-Amino-3-oxohexanoic acid <=> L-3-Aminobutyryl-CoA. (S)-5-Amino-3-oxohexanoic acid + Acetyl-CoA <=> L-3-Aminobutyryl-CoA + Acetoacetate (R10564, EC 2.3.1.247). Catalysed by 3-keto-5-aminohexanoate cleavage enzyme: Dvina_03425.
L-3-Aminobutyryl-CoA <=> Crotonoyl-CoA. L-3-Aminobutyryl-CoA <=> Crotonoyl-CoA + Ammonia (R03030, EC 4.3.1.14). Catalysed by 3-aminobutyryl-CoA ammonia-lyase: Dvina_27765.
D-Proline <=> 1-Pyrroline-2-carboxylate. D-Proline + Oxygen <=> 1-Pyrroline-2-carboxylate + Hydrogen peroxide (R02894, EC 1.4.3.3). Catalysed by D-amino-acid oxidase: Dvina_05660, Dvina_06075, Dvina_08015.
D-Lysine <=> (2R,5S)-2,5-Diaminohexanoate (R02852, EC 5.4.3.3). Catalysed by beta-lysine 5,6-aminomutase alpha subunit: Dvina_27775; beta-lysine 5,6-aminomutase beta subunit: Dvina_27770.
L-Serine <=> L-Cysteine. L-Serine + Hydrogen sulfide <=> L-Cysteine + H2O (R00891, EC 4.2.1.22). Catalysed by cystathionine beta-synthase: Dvina_18040, Dvina_49065.
L-Serine <=> 5,10-Methylenetetrahydromethanopterin. L-Serine + 5,6,7,8-Tetrahydromethanopterin <=> 5,10-Methylenetetrahydromethanopterin + Glycine + H2O (R09099, EC 2.1.2.1). Catalysed by glycine hydroxymethyltransferase: Dvina_07320, Dvina_07915, Dvina_14185.
Chitin <=> N-Acetyl-D-glucosamine. Chitin + H2O <=> N-Acetyl-D-glucosamine + Chitin (R01206, EC 3.2.1.14). Catalysed by chitinase: Dvina_04040, Dvina_11425, Dvina_32590, Dvina_33480, Dvina_45375, Dvina_50705.
Chitosan <=> D-Glucosaminide. Chitosan + H2O <=> D-Glucosaminide + Chitosan (R02833, EC 3.2.1.132). Catalysed by chitosanase: Dvina_07825, Dvina_29635, Dvina_33695, Dvina_42880.
Chitin <=> Chitobiose. Chitin + H2O <=> Chitobiose + Chitin (R02334, EC 3.2.1.14). Catalysed by chitinase: Dvina_04040, Dvina_11425, Dvina_32590, Dvina_33480, Dvina_45375, Dvina_50705.
Chitobiose <=> N-Acetyl-D-glucosamine. Chitobiose + H2O <=> 2 N-Acetyl-D-glucosamine (R00022, EC 3.2.1.52). Catalysed by beta-N-acetylhexosaminidase: Dvina_07690, Dvina_14780, Dvina_41335, Dvina_45475, Dvina_50550; hexosaminidase: Dvina_25150, Dvina_42790.
Uroporphyrinogen I <=> Coproporphyrinogen I. Uroporphyrinogen I <=> Coproporphyrinogen I + 4 CO2 (R04972, EC 4.1.1.37). Catalysed by uroporphyrinogen decarboxylase: hemE.
Protoporphyrin <=> Magnesium protoporphyrin. ATP + Protoporphyrin + Magnesium cation + H2O <=> ADP + Orthophosphate + Magnesium protoporphyrin + 2 H+ (R03877, EC 6.6.1.1). Catalysed by magnesium chelatase subunit D: Dvina_13380; magnesium chelatase subunit I: Dvina_27190.
Heme <=> Heme O. Heme + H2O + trans,trans-Farnesyl diphosphate <=> Heme O + Diphosphate (R07411, EC 2.5.1.141). Catalysed by heme o synthase: Dvina_10145.
Hydroxyproline <=> L-1-Pyrroline-3-hydroxy-5-carboxylate. Hydroxyproline + NAD+ <=> L-1-Pyrroline-3-hydroxy-5-carboxylate + NADH + H+ (R03291, EC 1.5.1.2). Catalysed by pyrroline-5-carboxylate reductase: proC.
Hydroxyproline <=> L-1-Pyrroline-3-hydroxy-5-carboxylate. Hydroxyproline + NADP+ <=> L-1-Pyrroline-3-hydroxy-5-carboxylate + NADPH + H+ (R03293, EC 1.5.1.2). Catalysed by pyrroline-5-carboxylate reductase: proC.
alpha-D-Ribose 1-phosphate <=> D-Ribose 5-phosphate (R01057, EC 5.4.2.2). Catalysed by phosphoglucomutase: Dvina_27155.
UMP <=> UTP. UTP + H2O <=> UMP + Diphosphate (R00662, EC 3.6.1.-). Catalysed by nucleoside triphosphate pyrophosphatase: maf.
UMP <=> Uridine. UMP + H2O <=> Uridine + Orthophosphate (R00963, EC 3.1.3.5). Catalysed by 5'-nucleotidase: Dvina_06660; 5'-nucleotidase: Dvina_10560; 5'/3'-nucleotidase: Dvina_07130, Dvina_08915.
UMP <=> Uracil. UMP + Diphosphate <=> Uracil + 5-Phospho-alpha-D-ribose 1-diphosphate (R00966, EC 2.4.2.9). Catalysed by uracil phosphoribosyltransferase: upp (Dvina_04760); pyrimidine operon attenuation protein / uracil phosphoribosyltransferase: pyrR (Dvina_42095).
UMP <=> Uridine. UTP + Uridine <=> UDP + UMP (R00967). Catalysed by uridine kinase: Dvina_15335, Dvina_23840.
UMP <=> Uridine. GTP + Uridine <=> GDP + UMP (R00968, EC 2.7.1.48). Catalysed by uridine kinase: Dvina_15335, Dvina_23840.
UMP <=> Uridine. ITP + Uridine <=> IDP + UMP (R00970). Catalysed by uridine kinase: Dvina_15335, Dvina_23840.
UMP <=> Uridine. dGTP + Uridine <=> dGDP + UMP (R01880). Catalysed by uridine kinase: Dvina_15335, Dvina_23840.
UMP <=> Uridine. dTTP + Uridine <=> dTDP + UMP (R02097). Catalysed by uridine kinase: Dvina_15335, Dvina_23840.
UMP <=> Uridine. dCTP + Uridine <=> dCDP + UMP (R02327). Catalysed by uridine kinase: Dvina_15335, Dvina_23840.
UMP <=> Uridine. dUTP + Uridine <=> dUDP + UMP (R02332). Catalysed by uridine kinase: Dvina_15335, Dvina_23840.
Thiamin diphosphate <=> Thiamin monophosphate. Thiamin diphosphate + H2O <=> Thiamin monophosphate + Orthophosphate (R00615, EC 3.6.1.-). Catalysed by ribosome biogenesis GTPase / thiamine phosphate phosphatase: rsgA.
Thiamin diphosphate <=> Thiamin triphosphate. Thiamin diphosphate + ADP <=> Thiamin triphosphate + AMP (R11319, EC 2.7.4.3). Catalysed by adenylate kinase: Dvina_27160, Dvina_28155, Dvina_49715.
1-Phosphatidyl-D-myo-inositol <=> Inositol 1-phosphate. 1-Phosphatidyl-D-myo-inositol + H2O <=> Inositol 1-phosphate + 1,2-Diacyl-sn-glycerol (R03332, EC 3.1.4.3). Catalysed by phospholipase C: Dvina_39680.
Inositol 1-phosphate <=> myo-Inositol. Inositol 1-phosphate + H2O <=> myo-Inositol + Orthophosphate (R01185, EC 3.1.3.25). Catalysed by myo-inositol-1(or 4)-monophosphatase: Dvina_05470, Dvina_09175, Dvina_14715, Dvina_29200, Dvina_32935.
myo-Inositol <=> 2,4,6/3,5-Pentahydroxycyclohexanone. myo-Inositol + NAD+ <=> 2,4,6/3,5-Pentahydroxycyclohexanone + NADH + H+ (R01183, EC 1.1.1.18). Catalysed by myo-inositol 2-dehydrogenase / D-chiro-inositol 1-dehydrogenase: Dvina_05460.
1-Phosphatidyl-D-myo-inositol <=> Phosphatidyl-myo-inositol monomannoside. GDP-D-mannose + 1-Phosphatidyl-D-myo-inositol <=> GDP + Phosphatidyl-myo-inositol monomannoside (R12038, EC 2.4.1.345). Catalysed by phosphatidyl-myo-inositol alpha-mannosyltransferase: Dvina_42390.
Triacylated phosphatidyl-myo-inositol monomannoside <=> Triacylated phosphatidyl-myo-inositol dimannoside. GDP-D-mannose + Triacylated phosphatidyl-myo-inositol monomannoside <=> GDP + Triacylated phosphatidyl-myo-inositol dimannoside (R12041, EC 2.4.1.346). Catalysed by phosphatidyl-myo-inositol dimannoside synthase: Dvina_05560, Dvina_44645.
Triacylated phosphatidyl-myo-inositol dimannoside <=> Triacylated phosphatidyl-myo-inositol trimannoside. GDP-D-mannose + Triacylated phosphatidyl-myo-inositol dimannoside <=> GDP + Triacylated phosphatidyl-myo-inositol trimannoside (R11994, EC 2.4.1.-). Catalysed by alpha-1,6-mannosyltransferase: Dvina_15940, Dvina_48095.
Phosphatidyl-myo-inositol monomannoside <=> Phosphatidyl-myo-inositol dimannoside. GDP-D-mannose + Phosphatidyl-myo-inositol monomannoside <=> GDP + Phosphatidyl-myo-inositol dimannoside (R12040, EC 2.4.1.346). Catalysed by phosphatidyl-myo-inositol dimannoside synthase: Dvina_05560, Dvina_44645.
Menaquinone <=> Menaquinol. Menaquinone + H+ + NADH <=> Menaquinol + NAD+ (R02964, EC 1.6.5.2). Catalysed by NAD(P)H dehydrogenase (quinone): wrbA (Dvina_25865); NAD(P)H dehydrogenase (quinone): Dvina_28110, Dvina_33775, Dvina_36455, Dvina_50990, Dvina_53000.
4-Hydroxybenzoate <=> 4-Hydroxybenzaldehyde. 4-Hydroxybenzaldehyde + NAD+ + H2O <=> 4-Hydroxybenzoate + NADH + H+ (R01293, EC 1.2.1.28). Catalysed by benzaldehyde dehydrogenase (NAD): Dvina_10190.
4-Hydroxybenzoate <=> 3,4-Dihydroxybenzoate. 4-Hydroxybenzoate + Oxygen + NADPH + H+ <=> 3,4-Dihydroxybenzoate + NADP+ + H2O (R01298, EC 1.14.13.2). Catalysed by p-hydroxybenzoate 3-monooxygenase: Dvina_33125.
2-Polyprenyl-6-methoxy-1,4-benzoquinone <=> 2-Polyprenyl-3-methyl-6-methoxy-1,4-benzoquinone. 2-Polyprenyl-6-methoxy-1,4-benzoquinone + S-Adenosyl-L-methionine <=> 2-Polyprenyl-3-methyl-6-methoxy-1,4-benzoquinone + S-Adenosyl-L-homocysteine (R08774). Catalysed by demethylmenaquinone methyltransferase / 2-methoxy-6-polyprenyl-1,4-benzoquinol methylase: Dvina_00875.
Links Ubiquinol and Ubiquinone. 2 Ubiquinol + Oxygen + 4 H+ <=> 2 Ubiquinone + 2 H2O + 4 H+ (R11325, EC 7.1.1.7). Catalysed by cytochrome bd ubiquinol oxidase subunit I: Dvina_09600, Dvina_09870, Dvina_33060; cytochrome bd ubiquinol oxidase subunit II: Dvina_09605, Dvina_09865, cydB (Dvina_33055).
meso-2,6-Diaminoheptanedioate <=> UDP-N-acetylmuramoyl-L-alanyl-gamma-D-glutamyl-meso-2,6-diaminopimelate. ATP + UDP-N-acetylmuramoyl-L-alanyl-D-glutamate + meso-2,6-Diaminoheptanedioate <=> ADP + Orthophosphate + UDP-N-acetylmuramoyl-L-alanyl-gamma-D-glutamyl-meso-2,6-diaminopimelate (R02788, EC 6.3.2.13). Catalysed by UDP-N-acetylmuramoyl-L-alanyl-D-glutamate--2,6-diaminopimelate ligase: Dvina_44160.
UDP-N-acetylmuramoyl-L-alanyl-gamma-D-glutamyl-meso-2,6-diaminopimelate <=> UDP-N-acetylmuramoyl-L-alanyl-D-glutamyl-6-carboxy-L-lysyl-D-alanyl-D-alanine. ATP + UDP-N-acetylmuramoyl-L-alanyl-gamma-D-glutamyl-meso-2,6-diaminopimelate + D-Alanyl-D-alanine <=> ADP + Orthophosphate + UDP-N-acetylmuramoyl-L-alanyl-D-glutamyl-6-carboxy-L-lysyl-D-alanyl-D-alanine (R04617, EC 6.3.2.10). Catalysed by Alr-MurF fusion protein: alr (Dvina_02215); UDP-N-acetylmuramoyl-tripeptide--D-alanyl-D-alanine ligase: Dvina_44155.
UDP-N-acetylmuramoyl-L-alanyl-D-glutamyl-6-carboxy-L-lysyl-D-alanyl-D-alanine <=> Undecaprenyl-diphospho-N-acetylmuramoyl-L-alanyl-D-glutamyl-meso-2,6-diaminopimeloyl-D-alanyl-D-alanine. UDP-N-acetylmuramoyl-L-alanyl-D-glutamyl-6-carboxy-L-lysyl-D-alanyl-D-alanine + di-trans,poly-cis-Undecaprenyl phosphate <=> UMP + Undecaprenyl-diphospho-N-acetylmuramoyl-L-alanyl-D-glutamyl-meso-2,6-diaminopimeloyl-D-alanyl-D-alanine (R05630, EC 2.7.8.13). Catalysed by phospho-N-acetylmuramoyl-pentapeptide-transferase: Dvina_44150.
Undecaprenyl-diphospho-N-acetylmuramoyl-L-alanyl-D-glutamyl-meso-2,6-diaminopimeloyl-D-alanyl-D-alanine <=> Undecaprenyl-diphospho-N-acetylmuramoyl-(N-acetylglucosamine)-L-alanyl-D-glutamyl-meso-2,6-diaminopimeloyl-D-alanyl-D-alanine. Undecaprenyl-diphospho-N-acetylmuramoyl-L-alanyl-D-glutamyl-meso-2,6-diaminopimeloyl-D-alanyl-D-alanine + UDP-N-acetyl-alpha-D-glucosamine <=> Undecaprenyl-diphospho-N-acetylmuramoyl-(N-acetylglucosamine)-L-alanyl-D-glutamyl-meso-2,6-diaminopimeloyl-D-alanyl-D-alanine + UDP (R05032, EC 2.4.1.227). Catalysed by UDP-N-acetylglucosamine--N-acetylmuramyl-(pentapeptide) pyrophosphoryl-undecaprenol N-acetylglucosamine transferase: murG (Dvina_44140).
Sucrose <=> D-Glucose + D-Fructose. Sucrose + H2O <=> D-Fructose + D-Glucose (R00801, EC 3.2.1.20). Catalysed by alpha-glucosidase: Dvina_04650, Dvina_26975, Dvina_27000, Dvina_28675, Dvina_47145, Dvina_47280.
alpha,alpha-Trehalose <=> D-Glucose. alpha,alpha-Trehalose + H2O <=> 2 D-Glucose (R00010, EC 3.2.1.28). Catalysed by alpha,alpha-trehalase: Dvina_16095.
alpha,alpha-Trehalose <=> D-Glucose. alpha,alpha-Trehalose + Orthophosphate <=> D-Glucose + beta-D-Glucose 1-phosphate (R02727, EC 2.4.1.64). Catalysed by alpha,alpha-trehalose phosphorylase: Dvina_47710.
UDP-glucose <=> alpha,alpha'-Trehalose 6-phosphate. UDP-glucose + alpha-D-Glucose 6-phosphate <=> UDP + alpha,alpha'-Trehalose 6-phosphate (R02737, EC 2.4.1.15). Catalysed by trehalose 6-phosphate synthase: Dvina_22325, Dvina_46685.
alpha,alpha'-Trehalose 6-phosphate <=> alpha,alpha-Trehalose. alpha,alpha'-Trehalose 6-phosphate + H2O <=> alpha,alpha-Trehalose + Orthophosphate (R02778, EC 3.1.3.12). Catalysed by trehalose 6-phosphate phosphatase: otsB (Dvina_40435).
Cellulose <=> Cellobiose. Cellulose + H2O <=> Cellulose + Cellobiose (R02886, EC 3.2.1.91). Catalysed by cellulose 1,4-beta-cellobiosidase: Dvina_11145, Dvina_13075, Dvina_22330, Dvina_29515.
Cellobiose <=> D-Glucose. Cellobiose + H2O <=> 2 D-Glucose (R00306, EC 3.2.1.21). Catalysed by beta-glucosidase: Dvina_14850, Dvina_17705, Dvina_19920, Dvina_23800, Dvina_26745, Dvina_29695, Dvina_38945; beta-glucosidase: Dvina_09535, Dvina_10795, Dvina_19890, Dvina_20985, Dvina_27815, Dvina_34360, Dvina_45355.
Cellobiose <=> D-Glucose 1-phosphate. Cellobiose + Orthophosphate <=> D-Glucose 1-phosphate + D-Glucose (R00952, EC 2.4.1.20). Catalysed by cellobiose phosphorylase: Dvina_09545.
Cellulose <=> Cellodextrin. Cellulose + H2O <=> Cellulose + Cellodextrin (R11307, EC 3.2.1.4). Catalysed by endoglucanase: Dvina_03300, Dvina_04150, Dvina_08800, Dvina_12580, Dvina_15965, Dvina_19595, Dvina_25700, Dvina_29445, Dvina_32390, Dvina_32510, Dvina_34205, Dvina_35630, Dvina_42295, Dvina_42715, Dvina_47900, Dvina_50545.
Cellodextrin <=> Cellobiose. Cellodextrin + (n-2) H2O <=> (n-2) D-Glucose + Cellobiose (R02887, EC 3.2.1.21). Catalysed by beta-glucosidase: Dvina_14850, Dvina_17705, Dvina_19920, Dvina_23800, Dvina_26745, Dvina_29695, Dvina_38945; beta-glucosidase: Dvina_09535, Dvina_10795, Dvina_19890, Dvina_20985, Dvina_27815, Dvina_34360, Dvina_45355.
Cellodextrin <=> Cellobiose (R11308, EC 3.2.1.4, 3.2.1.91). Catalysed by endoglucanase: Dvina_03300, Dvina_04150, Dvina_08800, Dvina_12580, Dvina_15965, Dvina_19595, Dvina_25700, Dvina_29445, Dvina_32390, Dvina_32510, Dvina_34205, Dvina_35630, Dvina_42295, Dvina_42715, Dvina_47900, Dvina_50545; cellulose 1,4-beta-cellobiosidase: Dvina_11145, Dvina_13075, Dvina_22330, Dvina_29515.
beta-D-Glucoside <=> D-Glucose. beta-D-Glucoside + H2O <=> D-Glucose + ROH (R03527, EC 3.2.1.21). Catalysed by beta-glucosidase: Dvina_14850, Dvina_17705, Dvina_19920, Dvina_23800, Dvina_26745, Dvina_29695, Dvina_38945; beta-glucosidase: Dvina_09535, Dvina_10795, Dvina_19890, Dvina_20985, Dvina_27815, Dvina_34360, Dvina_45355.
D-Glucuronolactone <=> D-Glucarate. D-Glucuronolactone + NAD+ + 2 H2O <=> D-Glucarate + NADH + H+ (R02957, EC 1.2.1.3). Catalysed by aldehyde dehydrogenase (NAD+): Dvina_04750, Dvina_42740.
2,5-Dioxopentanoate <=> 2-Oxoglutarate. 2,5-Dioxopentanoate + NAD+ + H2O <=> 2-Oxoglutarate + NADH + H+ (R11768, EC 1.2.1.-). Catalysed by alpha-ketoglutaric semialdehyde dehydrogenase: Dvina_52505.
L-Xylulose <=> L-Xylulose 1-phosphate. ATP + L-Xylulose <=> ADP + L-Xylulose 1-phosphate (R01902, EC 2.7.1.5). Catalysed by rhamnulokinase: Dvina_43330.
L-Arabinose <=> L-Ribulose (R01761, EC 5.3.1.4). Catalysed by L-arabinose isomerase: araA (Dvina_28030).
O-Succinyl-L-homoserine <=> 2-Oxobutanoate. O-Succinyl-L-homoserine + H2O <=> 2-Oxobutanoate + Succinate + Ammonia (R00999, EC 2.5.1.48). Catalysed by cystathionine gamma-synthase: Dvina_49020.
O-Succinyl-L-homoserine <=> L-Homocysteine. O-Succinyl-L-homoserine + Hydrogen sulfide <=> L-Homocysteine + Succinate (R01288, EC 2.5.1.48). Catalysed by cystathionine gamma-synthase: Dvina_49020.
Indole-3-acetaldehyde <=> Indole-3-acetate. Indole-3-acetaldehyde + NAD+ + H2O <=> Indole-3-acetate + NADH + H+ (R02678, EC 1.2.1.3). Catalysed by aldehyde dehydrogenase (NAD+): Dvina_04750, Dvina_42740.
(Indol-3-yl)acetamide <=> Indole-3-acetate. (Indol-3-yl)acetamide + H2O <=> Indole-3-acetate + Ammonia (R03096, EC 3.5.1.4). Catalysed by amidase: Dvina_11935, Dvina_49015.
Phenylacetyl-CoA <=> Phenylacetic acid. Phenylacetyl-CoA + H2O <=> Phenylacetic acid + CoA (R09840, EC 3.1.2.-). Catalysed by acyl-CoA thioesterase: paaI (Dvina_41535).
L-Formylkynurenine <=> Formylanthranilate. L-Formylkynurenine + H2O <=> Formylanthranilate + L-Alanine (R03936, EC 3.7.1.3). Catalysed by kynureninase: kynU.
Anthranilate <=> L-Kynurenine. L-Kynurenine + H2O <=> Anthranilate + L-Alanine (R00987, EC 3.7.1.3). Catalysed by kynureninase: kynU.
3-Hydroxyanthranilate <=> Cinnavalininate. 2 3-Hydroxyanthranilate + 4 Oxygen <=> Cinnavalininate + 2 Superoxide + 2 Hydrogen peroxide + 2 H+ (R02670, EC 1.11.1.21, 1.11.1.6). Catalysed by catalase: Dvina_28400; catalase-peroxidase: katG.
Nicotinate D-ribonucleotide <=> Nicotinate. Nicotinate D-ribonucleotide + Diphosphate + ADP + Orthophosphate <=> Nicotinate + 5-Phospho-alpha-D-ribose 1-diphosphate + ATP + H2O + H+ (R01724, EC 6.3.4.21). Catalysed by nicotinate phosphoribosyltransferase: Dvina_48150.
Nicotinate <=> Nicotinamide. Nicotinamide + H2O <=> Nicotinate + Ammonia (R01268, EC 3.5.1.19). Catalysed by nicotinamidase/pyrazinamidase: Dvina_48155.
Nicotinate D-ribonucleotide <=> Deamino-NAD+. Deamino-NAD+ + H2O <=> AMP + Nicotinate D-ribonucleotide (R03004, EC 3.6.1.22). Catalysed by NAD+ diphosphatase: nudC (Dvina_05265).
Nicotinate D-ribonucleotide <=> Nicotinate D-ribonucleoside. Nicotinate D-ribonucleotide + H2O <=> Nicotinate D-ribonucleoside + Orthophosphate (R03346, EC 3.1.3.5). Catalysed by 5'-nucleotidase: Dvina_06660; 5'-nucleotidase: Dvina_10560; 5'/3'-nucleotidase: Dvina_07130, Dvina_08915.
Nicotinate D-ribonucleoside <=> Nicotinate. Nicotinate D-ribonucleoside + Orthophosphate <=> Nicotinate + alpha-D-Ribose 1-phosphate + H+ (R02295, EC 2.4.2.1). Catalysed by purine-nucleoside phosphorylase: deoD.
NAD+ <=> NADP+. ATP + NAD+ <=> ADP + NADP+ (R00104, EC 2.7.1.23). Catalysed by NAD+ kinase: Dvina_27420, Dvina_41610.
NAD+ <=> NADP+. NADPH + NAD+ <=> NADP+ + NADH (R00112, EC 1.6.1.1). Catalysed by NAD(P) transhydrogenase: sthA (Dvina_33940).
NAD+ <=> Nicotinamide. NAD+ + Histone N6-acetyl-L-lysine + H2O <=> Nicotinamide + Histone-L-lysine + O-Acetyl-ADP-ribose + H+ (R10633, EC 2.3.1.286). Catalysed by NAD-dependent protein deacetylase/lipoamidase: Dvina_10510.
NAD+ <=> Nicotinamide. NAD+ + Protein N6-acetyl-L-lysine + H2O <=> Nicotinamide + Protein lysine + O-Acetyl-ADP-ribose + H+ (R10634, EC 2.3.1.286). Catalysed by NAD-dependent protein deacetylase/lipoamidase: Dvina_10510.
NAD+ <=> NADP+. NADPH + NAD+ + H+ <=> NADP+ + NADH + H+ (R13176, EC 7.1.1.1). Catalysed by proton-translocating NAD(P)+ transhydrogenase subunit alpha: Dvina_23195, Dvina_23200; proton-translocating NAD(P)+ transhydrogenase subunit beta: Dvina_23205.
dGDP <=> dGTP. dGTP + Pyruvate <=> dGDP + Phosphoenolpyruvate (R01858, EC 2.7.1.40). Catalysed by pyruvate kinase: pyk.
dCDP <=> dCMP. ATP + dCMP <=> ADP + dCDP (R01665, EC 2.7.4.25). Catalysed by CMP/dCMP kinase: Dvina_06930, Dvina_41395.
4-Methyl-2-oxopentanoate <=> L-Leucine. L-Leucine + H2O + NAD+ <=> 4-Methyl-2-oxopentanoate + Ammonia + NADH + H+ (R01088, EC 1.4.1.9). Catalysed by leucine dehydrogenase: Dvina_22340.
Links Enzyme N6-(lipoyl)lysine + 4-Methyl-2-oxopentanoate and [Dihydrolipoyllysine-residue (2-methylpropanoyl)transferase] S-(3-methylbutanoyl)dihydrolipoyllysine. 4-Methyl-2-oxopentanoate + Enzyme N6-(lipoyl)lysine <=> [Dihydrolipoyllysine-residue (2-methylpropanoyl)transferase] S-(3-methylbutanoyl)dihydrolipoyllysine + CO2 (R01702, EC 1.2.4.4). Catalysed by 2-oxoisovalerate dehydrogenase E1 component subunit alpha: pdhA, Dvina_09120; 2-oxoisovalerate dehydrogenase E1 component subunit beta: Dvina_00490, Dvina_26280; 2-oxoisovalerate dehydrogenase E1 component: Dvina_45200.
1,4-beta-D-Mannan <=> D-Mannose. 1,4-beta-D-Mannan + (n-1) H2O <=> n D-Mannose (R01332, EC 3.2.1.78). Catalysed by mannan endo-1,4-beta-mannosidase: Dvina_13110, Dvina_17945, Dvina_21285, Dvina_38960, Dvina_45420, Dvina_45445; mannan endo-1,4-beta-mannosidase: Dvina_35850.
L-Alanine <=> Pyruvate. L-Alanine + NAD+ + H2O <=> Pyruvate + Ammonia + NADH + H+ (R00396, EC 1.4.1.1). Catalysed by alanine dehydrogenase: ald (Dvina_41465).
L-Alanine <=> D-Alanine (R00401, EC 5.1.1.1). Catalysed by Alr-MurF fusion protein: alr.
Formate <=> CO2. Formate + NAD+ <=> H+ + CO2 + NADH (R00519, EC 1.17.1.9). Catalysed by formate dehydrogenase major subunit: Dvina_34775; formate dehydrogenase iron-sulfur subunit: Dvina_34770.
L-Citrulline <=> L-Arginine. L-Arginine + H2O <=> L-Citrulline + Ammonia (R00552, EC 3.5.3.6). Catalysed by arginine deiminase: Dvina_53195.
N(omega)-Hydroxyarginine <=> Nitric oxide. 2 N(omega)-Hydroxyarginine + Reduced flavodoxin + 2 Oxygen <=> 2 L-Citrulline + 2 Nitric oxide + Oxidized flavodoxin + 2 H2O (R11713, EC 1.14.14.47). Catalysed by nitric-oxide synthase, bacterial: Dvina_45575.
4-Guanidinobutanamide <=> 4-Guanidinobutanoate. 4-Guanidinobutanamide + H2O <=> 4-Guanidinobutanoate + Ammonia (R03180, EC 3.5.1.4). Catalysed by amidase: Dvina_11935, Dvina_49015.
4-Guanidinobutanoate <=> 4-Aminobutanoate. L-Arginine + 4-Aminobutanoate <=> L-Ornithine + 4-Guanidinobutanoate (R01989, EC 2.1.4.1). Catalysed by glycine amidinotransferase: Dvina_20435.
D-Arginine <=> 5-Guanidino-2-oxopentanoate. D-Arginine + H2O + Oxygen <=> 5-Guanidino-2-oxopentanoate + Ammonia + Hydrogen peroxide (R02923, EC 1.4.3.3). Catalysed by D-amino-acid oxidase: Dvina_05660, Dvina_06075, Dvina_08015.
L-Arginine <=> N(omega)-Hydroxyarginine. 2 L-Arginine + 2 Reduced flavodoxin + 2 Oxygen <=> 2 N(omega)-Hydroxyarginine + 2 Oxidized flavodoxin + 2 H2O (R11712, EC 1.14.14.47). Catalysed by nitric-oxide synthase, bacterial: Dvina_45575.
L-Citrulline <=> L-Arginine. 2 L-Arginine + 3 Reduced flavodoxin + 4 Oxygen <=> 2 L-Citrulline + 2 Nitric oxide + 3 Oxidized flavodoxin + 4 H2O (R11711, EC 1.14.14.47). Catalysed by nitric-oxide synthase, bacterial: Dvina_45575.
Indole <=> L-Tryptophan. L-Serine + Indole <=> L-Tryptophan + H2O (R00674, EC 4.2.1.20). Catalysed by tryptophan synthase alpha chain: Dvina_43880, trpA; tryptophan synthase beta chain: trpB; tryptophan synthase beta chain: Dvina_29640.
Pyridoxal phosphate <=> Pyridoxamine phosphate. Pyridoxamine phosphate + H2O + Oxygen <=> Pyridoxal phosphate + Ammonia + Hydrogen peroxide (R00277, EC 1.4.3.5). Catalysed by pyridoxamine 5'-phosphate oxidase: pdxH.
D-Gluconic acid <=> D-Glucono-1,5-lactone. D-Glucono-1,5-lactone + H2O <=> D-Gluconic acid (R01519, EC 3.1.1.17). Catalysed by gluconolactonase: Dvina_24535.
D-Gluconic acid <=> 6-Phospho-D-gluconate. ATP + D-Gluconic acid <=> ADP + 6-Phospho-D-gluconate (R01737, EC 2.7.1.12). Catalysed by gluconokinase: Dvina_11905; gluconokinase: Dvina_29540.
2-Dehydro-3-deoxy-D-gluconate <=> (4S)-4,6-Dihydroxy-2,5-dioxohexanoate. 2-Dehydro-3-deoxy-D-gluconate + NAD+ <=> (4S)-4,6-Dihydroxy-2,5-dioxohexanoate + NADH + H+ (R01542, EC 1.1.1.127). Catalysed by 2-dehydro-3-deoxy-D-gluconate 5-dehydrogenase: Dvina_14515, Dvina_24515, Dvina_39245.
